One subsystem of ecModel (SysBioChalmers/EnzymeConstrained_humanModels), a genome-scale metabolic model of Homo sapiens: 3225 reactions and 348 genes (part 2 of 16).
The model file names no subsystems; reactions are grouped by the subsystem or pathway that their identifiers have in BiGG, VMH, KEGG or MetaCyc, so a group may be only a fragment of its pathway.

- bilirubin-monoglucuronoside [cytosol] + HCO3- [extracellular] + S-glutathionyl-2-4-dinitrobenzene [extracellular] => bilirubin-monoglucuronoside [extracellular] + HCO3- [cytosol] + S-glutathionyl-2-4-dinitrobenzene [cytosol]. (reversible), encoded by SLCO1B1.
- HCO3- [cytosol] + lithocholate [extracellular] + S-glutathionyl-2-4-dinitrobenzene [cytosol] => HCO3- [extracellular] + lithocholate [cytosol] + S-glutathionyl-2-4-dinitrobenzene [extracellular]. HMR_6069, encoded by SLCO1A2.
- HCO3- [extracellular] + noradrenaline [cytosol] + S-glutathionyl-2-4-dinitrobenzene [extracellular] => HCO3- [cytosol] + noradrenaline [extracellular] + S-glutathionyl-2-4-dinitrobenzene [cytosol]. (reversible), encoded by SLC7A9 or SLCO1A2 or SLCO1B3.
- HCO3- [cytosol] + lithocholate [extracellular] + S-glutathionyl-ethacrynic acid [cytosol] => HCO3- [extracellular] + lithocholate [cytosol] + S-glutathionyl-ethacrynic acid [extracellular]. HMR_6070, encoded by SLCO1A2.
- HCO3- [extracellular] + noradrenaline [cytosol] + S-glutathionyl-ethacrynic acid [extracellular] => HCO3- [cytosol] + noradrenaline [extracellular] + S-glutathionyl-ethacrynic acid [cytosol]. (reversible), encoded by SLC7A9 or SLCO1A2 or SLCO1B3.
- HCO3- [cytosol] + S-glutathionyl-2-4-dinitrobenzene [cytosol] + taurolithocholate [extracellular] => HCO3- [extracellular] + S-glutathionyl-2-4-dinitrobenzene [extracellular] + taurolithocholate [cytosol]. HMR_6072, encoded by SLCO1A2.
- HCO3- [extracellular] + serotonin [cytosol] + S-glutathionyl-2-4-dinitrobenzene [extracellular] => HCO3- [cytosol] + serotonin [extracellular] + S-glutathionyl-2-4-dinitrobenzene [cytosol]. (reversible), encoded by SLC7A9 or SLCO1A2 or SLCO1B3.
- HCO3- [cytosol] + S-glutathionyl-ethacrynic acid [cytosol] + taurolithocholate [extracellular] => HCO3- [extracellular] + S-glutathionyl-ethacrynic acid [extracellular] + taurolithocholate [cytosol]. HMR_6073, encoded by SLCO1A2.
- HCO3- [extracellular] + serotonin [cytosol] + S-glutathionyl-ethacrynic acid [extracellular] => HCO3- [cytosol] + serotonin [extracellular] + S-glutathionyl-ethacrynic acid [cytosol]. (reversible), encoded by SLC7A9 or SLCO1A2 or SLCO1B3.
- HCO3- [cytosol] + S-glutathionyl-2-4-dinitrobenzene [cytosol] + ursodeoxycholate [extracellular] => HCO3- [extracellular] + S-glutathionyl-2-4-dinitrobenzene [extracellular] + ursodeoxycholate [cytosol]. HMR_6078, encoded by SLCO1A2.
- acetylcholine [cytosol] + HCO3- [extracellular] + S-glutathionyl-2-4-dinitrobenzene [extracellular] => acetylcholine [extracellular] + HCO3- [cytosol] + S-glutathionyl-2-4-dinitrobenzene [cytosol]. (reversible), encoded by SLC7A9 or SLCO1A2 or SLCO1B3.
- HCO3- [cytosol] + S-glutathionyl-ethacrynic acid [cytosol] + ursodeoxycholate [extracellular] => HCO3- [extracellular] + S-glutathionyl-ethacrynic acid [extracellular] + ursodeoxycholate [cytosol]. HMR_6079, encoded by SLCO1A2.
- acetylcholine [cytosol] + HCO3- [extracellular] + S-glutathionyl-ethacrynic acid [extracellular] => acetylcholine [extracellular] + HCO3- [cytosol] + S-glutathionyl-ethacrynic acid [cytosol]. (reversible), encoded by SLC7A9 or SLCO1A2 or SLCO1B3.
- HCO3- [cytosol] + S-glutathionyl-2-4-dinitrobenzene [cytosol] + tauroursodeoxycholate [extracellular] => HCO3- [extracellular] + S-glutathionyl-2-4-dinitrobenzene [extracellular] + tauroursodeoxycholate [cytosol]. HMR_6081, encoded by SLCO1A2.
- HCO3- [extracellular] + lithocholate [cytosol] + S-glutathionyl-2-4-dinitrobenzene [extracellular] => HCO3- [cytosol] + lithocholate [extracellular] + S-glutathionyl-2-4-dinitrobenzene [cytosol]. (reversible), encoded by SLCO1A2.
- HCO3- [cytosol] + S-glutathionyl-ethacrynic acid [cytosol] + tauroursodeoxycholate [extracellular] => HCO3- [extracellular] + S-glutathionyl-ethacrynic acid [extracellular] + tauroursodeoxycholate [cytosol]. HMR_6082, encoded by SLCO1A2.
- HCO3- [extracellular] + lithocholate [cytosol] + S-glutathionyl-ethacrynic acid [extracellular] => HCO3- [cytosol] + lithocholate [extracellular] + S-glutathionyl-ethacrynic acid [cytosol]. (reversible), encoded by SLCO1A2.
- glycoursodeoxycholate [extracellular] + HCO3- [cytosol] + S-glutathionyl-ethacrynic acid [cytosol] => glycoursodeoxycholate [cytosol] + HCO3- [extracellular] + S-glutathionyl-ethacrynic acid [extracellular]. HMR_6085, encoded by SLCO1A2.
- HCO3- [extracellular] + S-glutathionyl-2-4-dinitrobenzene [extracellular] + taurolithocholate [cytosol] => HCO3- [cytosol] + S-glutathionyl-2-4-dinitrobenzene [cytosol] + taurolithocholate [extracellular]. (reversible), encoded by SLCO1A2.
- HCO3- [cytosol] + S-glutathionyl-2-4-dinitrobenzene [cytosol] + sulfoglycolithocholate [extracellular] => HCO3- [extracellular] + S-glutathionyl-2-4-dinitrobenzene [extracellular] + sulfoglycolithocholate [cytosol]. HMR_6087, encoded by SLCO1A2.
- HCO3- [extracellular] + S-glutathionyl-ethacrynic acid [extracellular] + taurolithocholate [cytosol] => HCO3- [cytosol] + S-glutathionyl-ethacrynic acid [cytosol] + taurolithocholate [extracellular]. (reversible), encoded by SLCO1A2.
- HCO3- [cytosol] + S-glutathionyl-ethacrynic acid [cytosol] + sulfoglycolithocholate [extracellular] => HCO3- [extracellular] + S-glutathionyl-ethacrynic acid [extracellular] + sulfoglycolithocholate [cytosol]. HMR_6088, encoded by SLCO1A2.
- HCO3- [extracellular] + S-glutathionyl-2-4-dinitrobenzene [extracellular] + ursodeoxycholate [cytosol] => HCO3- [cytosol] + S-glutathionyl-2-4-dinitrobenzene [cytosol] + ursodeoxycholate [extracellular]. (reversible), encoded by SLCO1A2.
- HCO3- [cytosol] + S-glutathionyl-2-4-dinitrobenzene [cytosol] + sulfotaurolithocholate [extracellular] => HCO3- [extracellular] + S-glutathionyl-2-4-dinitrobenzene [extracellular] + sulfotaurolithocholate [cytosol]. HMR_6090, encoded by SLCO1A2.
- HCO3- [extracellular] + S-glutathionyl-ethacrynic acid [extracellular] + ursodeoxycholate [cytosol] => HCO3- [cytosol] + S-glutathionyl-ethacrynic acid [cytosol] + ursodeoxycholate [extracellular]. (reversible), encoded by SLCO1A2.
- HCO3- [cytosol] + S-glutathionyl-ethacrynic acid [cytosol] + sulfotaurolithocholate [extracellular] => HCO3- [extracellular] + S-glutathionyl-ethacrynic acid [extracellular] + sulfotaurolithocholate [cytosol]. HMR_6091, encoded by SLCO1A2.
- HCO3- [extracellular] + S-glutathionyl-2-4-dinitrobenzene [extracellular] + tauroursodeoxycholate [cytosol] => HCO3- [cytosol] + S-glutathionyl-2-4-dinitrobenzene [cytosol] + tauroursodeoxycholate [extracellular]. (reversible), encoded by SLCO1A2.
- HCO3- [cytosol] + S-glutathionyl-2-4-dinitrobenzene [cytosol] + sulfochenodeoxycholate [extracellular] => HCO3- [extracellular] + S-glutathionyl-2-4-dinitrobenzene [extracellular] + sulfochenodeoxycholate [cytosol]. HMR_6093, encoded by SLCO1A2.
- HCO3- [extracellular] + S-glutathionyl-ethacrynic acid [extracellular] + tauroursodeoxycholate [cytosol] => HCO3- [cytosol] + S-glutathionyl-ethacrynic acid [cytosol] + tauroursodeoxycholate [extracellular]. (reversible), encoded by SLCO1A2.
- HCO3- [cytosol] + S-glutathionyl-ethacrynic acid [cytosol] + sulfochenodeoxycholate [extracellular] => HCO3- [extracellular] + S-glutathionyl-ethacrynic acid [extracellular] + sulfochenodeoxycholate [cytosol]. HMR_6094, encoded by SLCO1A2.
- HCO3- [extracellular] + S-glutathionyl-2-4-dinitrobenzene [extracellular] + sulfoglycolithocholate [cytosol] => HCO3- [cytosol] + S-glutathionyl-2-4-dinitrobenzene [cytosol] + sulfoglycolithocholate [extracellular]. (reversible), encoded by SLCO1A2.
- HCO3- [cytosol] + thyroxine [extracellular] => HCO3- [extracellular] + thyroxine [cytosol]. HMR_6096, encoded by SLCO1A2 or SLCO4A1 or SLCO1B1 or SLCO1C1.
- HCO3- [extracellular] + S-glutathionyl-ethacrynic acid [extracellular] + sulfoglycolithocholate [cytosol] => HCO3- [cytosol] + S-glutathionyl-ethacrynic acid [cytosol] + sulfoglycolithocholate [extracellular]. (reversible), encoded by SLCO1A2.
- HCO3- [cytosol] + triiodothyronine [extracellular] => HCO3- [extracellular] + triiodothyronine [cytosol]. HMR_6098, encoded by SLCO1A2 or SLCO4A1 or SLCO1B3 or SLCO1B1 or SLCO1C1.
- HCO3- [extracellular] + S-glutathionyl-2-4-dinitrobenzene [extracellular] + sulfotaurolithocholate [cytosol] => HCO3- [cytosol] + S-glutathionyl-2-4-dinitrobenzene [cytosol] + sulfotaurolithocholate [extracellular]. (reversible), encoded by SLCO1A2.
- HCO3- [cytosol] + prostaglandin E2 [extracellular] => HCO3- [extracellular] + prostaglandin E2 [cytosol]. HMR_6101, encoded by SLCO1A2 or SLCO4A1 or SLCO2A1 or SLCO3A1.
- HCO3- [extracellular] + S-glutathionyl-ethacrynic acid [extracellular] + sulfotaurolithocholate [cytosol] => HCO3- [cytosol] + S-glutathionyl-ethacrynic acid [cytosol] + sulfotaurolithocholate [extracellular]. (reversible), encoded by SLCO1A2.
- glutathionyl-leukotriene C4 [cytosol] + HCO3- [cytosol] + thyroxine [extracellular] => glutathionyl-leukotriene C4 [extracellular] + HCO3- [extracellular] + thyroxine [cytosol]. HMR_6111, encoded by SLCO1A2.
- glutathionyl-leukotriene C4 [extracellular] + HCO3- [extracellular] + sulfochenodeoxycholate [cytosol] => glutathionyl-leukotriene C4 [cytosol] + HCO3- [cytosol] + sulfochenodeoxycholate [extracellular]. (reversible), encoded by SLCO1A2.
- glutathionyl-leukotriene C4 [cytosol] + HCO3- [cytosol] + triiodothyronine [extracellular] => glutathionyl-leukotriene C4 [extracellular] + HCO3- [extracellular] + triiodothyronine [cytosol]. HMR_6114, encoded by SLCO1A2.
- glutathionyl-leukotriene C4 [extracellular] + HCO3- [extracellular] + thyroxine [cytosol] => glutathionyl-leukotriene C4 [cytosol] + HCO3- [cytosol] + thyroxine [extracellular]. (reversible), encoded by SLCO1A2.
- glutathionyl-leukotriene C4 [cytosol] + HCO3- [cytosol] + reverse triiodthyronine [extracellular] => glutathionyl-leukotriene C4 [extracellular] + HCO3- [extracellular] + reverse triiodthyronine [cytosol]. HMR_6117, encoded by SLCO1A2.
- glutathionyl-leukotriene C4 [extracellular] + HCO3- [extracellular] + triiodothyronine [cytosol] => glutathionyl-leukotriene C4 [cytosol] + HCO3- [cytosol] + triiodothyronine [extracellular]. (reversible), encoded by SLCO1A2.
- glutathionyl-leukotriene C4 [cytosol] + HCO3- [cytosol] + prostaglandin E2 [extracellular] => glutathionyl-leukotriene C4 [extracellular] + HCO3- [extracellular] + prostaglandin E2 [cytosol]. HMR_6120, encoded by SLCO1A2.
- glutathionyl-leukotriene C4 [extracellular] + HCO3- [extracellular] + reverse triiodthyronine [cytosol] => glutathionyl-leukotriene C4 [cytosol] + HCO3- [cytosol] + reverse triiodthyronine [extracellular]. (reversible), encoded by SLCO1A2.
- arachidonate [extracellular] + glutathionyl-leukotriene C4 [cytosol] + HCO3- [cytosol] => arachidonate [cytosol] + glutathionyl-leukotriene C4 [extracellular] + HCO3- [extracellular]. HMR_6123, encoded by SLCO1B1.
- arachidonate [cytosol] + ATP [cytosol] + H2O [cytosol] => ADP [cytosol] + arachidonate [extracellular] + Pi [cytosol]. HMR_0411, encoded by ABCA1.
- arachidonate [extracellular] + HCO3- [cytosol] + S-glutathionyl-2-4-dinitrobenzene [cytosol] => arachidonate [cytosol] + HCO3- [extracellular] + S-glutathionyl-2-4-dinitrobenzene [extracellular]. HMR_6124, encoded by SLCO1B1.
- arachidonate [cytosol] + ATP [cytosol] + H2O [cytosol] => ADP [cytosol] + arachidonate [extracellular] + H+ [cytosol] + Pi [cytosol]. ATP-Binding Cassette (ABC) Tcdb:3.A.1.211.1 (EC 1.3.3.6), encoded by ABCA1.
- arachidonate [extracellular] + HCO3- [cytosol] + S-glutathionyl-ethacrynic acid [cytosol] => arachidonate [cytosol] + HCO3- [extracellular] + S-glutathionyl-ethacrynic acid [extracellular]. HMR_6125, encoded by SLCO1B1.
- arachidonate [cytosol] + glutathionyl-leukotriene C4 [extracellular] + HCO3- [extracellular] => arachidonate [extracellular] + glutathionyl-leukotriene C4 [cytosol] + HCO3- [cytosol]. (reversible), encoded by SLCO1B1.
- arachidonate [extracellular] + GSH [cytosol] + HCO3- [cytosol] => arachidonate [cytosol] + GSH [extracellular] + HCO3- [extracellular]. HMR_6218, encoded by SLCO2A1.
- arachidonate [cytosol] + HCO3- [extracellular] + S-glutathionyl-2-4-dinitrobenzene [extracellular] => arachidonate [extracellular] + HCO3- [cytosol] + S-glutathionyl-2-4-dinitrobenzene [cytosol]. (reversible), encoded by SLCO1B1.
- arachidonate => pmet_HMR_0408 in the extracellular. (arm), encoded by SLC27A6 or FABP3 or SLC27A1 or CD36 or SLC27A3 or FABP2 or FABP1 or FABP7 or FABP5 or SLC27A4 or FABP6 or FABP4 or FABP9.
- arachidonate + Na+ => pmet_HMR_8943 in the extracellular. (arm), encoded by SLC27A6 or SLC27A1 or SLC27A3 or SLC27A4.
- arachidonate [extracellular] + ATP [cytosol] + CoA [cytosol] => pmet_ARACHDFATPtc [extracellular]. Arachidonate (N-C18:1) Transport by FATP (arm), encoded by SLC27A1 or SLC27A4.
- arachidonate [extracellular] + Na+ [extracellular] + 0.000178148 prot_Q9Y2P5 [extracellular] => arachidonate [cytosol] + Na+ [cytosol]. Fatty Acid Electroneutral Transport (reversible) (No1), encoded by SLC27A5.
- arachidonate [cytosol] + HCO3- [extracellular] + S-glutathionyl-ethacrynic acid [extracellular] => arachidonate [extracellular] + HCO3- [cytosol] + S-glutathionyl-ethacrynic acid [cytosol]. (reversible), encoded by SLCO1B1.
- HCO3- [cytosol] + S-glutathionyl-2-4-dinitrobenzene [cytosol] + thyroxine [extracellular] => HCO3- [extracellular] + S-glutathionyl-2-4-dinitrobenzene [extracellular] + thyroxine [cytosol]. HMR_6112, encoded by SLCO1A2.
- HCO3- [extracellular] + S-glutathionyl-2-4-dinitrobenzene [extracellular] + sulfochenodeoxycholate [cytosol] => HCO3- [cytosol] + S-glutathionyl-2-4-dinitrobenzene [cytosol] + sulfochenodeoxycholate [extracellular]. (reversible), encoded by SLCO1A2.
- HCO3- [cytosol] + S-glutathionyl-ethacrynic acid [cytosol] + thyroxine [extracellular] => HCO3- [extracellular] + S-glutathionyl-ethacrynic acid [extracellular] + thyroxine [cytosol]. HMR_6113, encoded by SLCO1A2.
- HCO3- [extracellular] + S-glutathionyl-ethacrynic acid [extracellular] + sulfochenodeoxycholate [cytosol] => HCO3- [cytosol] + S-glutathionyl-ethacrynic acid [cytosol] + sulfochenodeoxycholate [extracellular]. (reversible), encoded by SLCO1A2.
- HCO3- [cytosol] + S-glutathionyl-2-4-dinitrobenzene [cytosol] + triiodothyronine [extracellular] => HCO3- [extracellular] + S-glutathionyl-2-4-dinitrobenzene [extracellular] + triiodothyronine [cytosol]. HMR_6115, encoded by SLCO1A2.
- HCO3- [extracellular] + S-glutathionyl-2-4-dinitrobenzene [extracellular] + thyroxine [cytosol] => HCO3- [cytosol] + S-glutathionyl-2-4-dinitrobenzene [cytosol] + thyroxine [extracellular]. (reversible), encoded by SLCO1A2.
- HCO3- [cytosol] + S-glutathionyl-ethacrynic acid [cytosol] + triiodothyronine [extracellular] => HCO3- [extracellular] + S-glutathionyl-ethacrynic acid [extracellular] + triiodothyronine [cytosol]. HMR_6116, encoded by SLCO1A2.
- HCO3- [extracellular] + S-glutathionyl-ethacrynic acid [extracellular] + thyroxine [cytosol] => HCO3- [cytosol] + S-glutathionyl-ethacrynic acid [cytosol] + thyroxine [extracellular]. (reversible), encoded by SLCO1A2.
- HCO3- [cytosol] + reverse triiodthyronine [extracellular] + S-glutathionyl-2-4-dinitrobenzene [cytosol] => HCO3- [extracellular] + reverse triiodthyronine [cytosol] + S-glutathionyl-2-4-dinitrobenzene [extracellular]. HMR_6118, encoded by SLCO1A2.
- HCO3- [extracellular] + S-glutathionyl-2-4-dinitrobenzene [extracellular] + triiodothyronine [cytosol] => HCO3- [cytosol] + S-glutathionyl-2-4-dinitrobenzene [cytosol] + triiodothyronine [extracellular]. (reversible), encoded by SLCO1A2.
- HCO3- [cytosol] + reverse triiodthyronine [extracellular] + S-glutathionyl-ethacrynic acid [cytosol] => HCO3- [extracellular] + reverse triiodthyronine [cytosol] + S-glutathionyl-ethacrynic acid [extracellular]. HMR_6119, encoded by SLCO1A2.
- HCO3- [extracellular] + S-glutathionyl-ethacrynic acid [extracellular] + triiodothyronine [cytosol] => HCO3- [cytosol] + S-glutathionyl-ethacrynic acid [cytosol] + triiodothyronine [extracellular]. (reversible), encoded by SLCO1A2.
- HCO3- [cytosol] + prostaglandin E2 [extracellular] + S-glutathionyl-2-4-dinitrobenzene [cytosol] => HCO3- [extracellular] + prostaglandin E2 [cytosol] + S-glutathionyl-2-4-dinitrobenzene [extracellular]. HMR_6121, encoded by SLCO1A2.
- HCO3- [extracellular] + reverse triiodthyronine [cytosol] + S-glutathionyl-2-4-dinitrobenzene [extracellular] => HCO3- [cytosol] + reverse triiodthyronine [extracellular] + S-glutathionyl-2-4-dinitrobenzene [cytosol]. (reversible), encoded by SLCO1A2.
- HCO3- [cytosol] + prostaglandin E2 [extracellular] + S-glutathionyl-ethacrynic acid [cytosol] => HCO3- [extracellular] + prostaglandin E2 [cytosol] + S-glutathionyl-ethacrynic acid [extracellular]. HMR_6122, encoded by SLCO1A2.
- HCO3- [extracellular] + reverse triiodthyronine [cytosol] + S-glutathionyl-ethacrynic acid [extracellular] => HCO3- [cytosol] + reverse triiodthyronine [extracellular] + S-glutathionyl-ethacrynic acid [cytosol]. (reversible), encoded by SLCO1A2.
- glutathionyl-leukotriene C4 [cytosol] + HCO3- [cytosol] + leukotriene C4 [extracellular] => glutathionyl-leukotriene C4 [extracellular] + HCO3- [extracellular] + leukotriene C4 [cytosol]. HMR_6126, encoded by SLCO1B1.
- glutathionyl-leukotriene C4 [extracellular] + HCO3- [extracellular] + prostaglandin E2 [cytosol] => glutathionyl-leukotriene C4 [cytosol] + HCO3- [cytosol] + prostaglandin E2 [extracellular]. (reversible), encoded by SLCO1A2.
- estrone 3-sulfate [extracellular] + glutathionyl-leukotriene C4 [cytosol] + HCO3- [cytosol] => estrone 3-sulfate [cytosol] + glutathionyl-leukotriene C4 [extracellular] + HCO3- [extracellular]. HMR_6130, encoded by SLCO1B1.
- ATP [cytosol] + estrone 3-sulfate [cytosol] + H2O [cytosol] => ADP [cytosol] + estrone 3-sulfate [extracellular] + H+ [cytosol] + Pi [cytosol]. Estrone-Sulphate Transport by ABCa11, encoded by ABCC11.
- estrone 3-sulfate [extracellular] + HCO3- [cytosol] => estrone 3-sulfate [cytosol] + HCO3- [extracellular]. HMR_6129, encoded by SLCO1A2 or SLCO4A1 or SLCO1B3 or SLCO1B1 or SLCO2B1 or SLCO1C1 or SLCO3A1.
- estrone 3-sulfate [cytosol] + glutathionyl-leukotriene C4 [extracellular] + HCO3- [extracellular] => estrone 3-sulfate [extracellular] + glutathionyl-leukotriene C4 [cytosol] + HCO3- [cytosol]. (reversible), encoded by SLCO1B1.
- estrone 3-sulfate [extracellular] + HCO3- [cytosol] + S-glutathionyl-2-4-dinitrobenzene [cytosol] => estrone 3-sulfate [cytosol] + HCO3- [extracellular] + S-glutathionyl-2-4-dinitrobenzene [extracellular]. HMR_6131, encoded by SLCO1B1.
- estrone 3-sulfate [cytosol] + HCO3- [extracellular] + S-glutathionyl-2-4-dinitrobenzene [extracellular] => estrone 3-sulfate [extracellular] + HCO3- [cytosol] + S-glutathionyl-2-4-dinitrobenzene [cytosol]. (reversible), encoded by SLCO1B1.
- estrone 3-sulfate [extracellular] + HCO3- [cytosol] + S-glutathionyl-ethacrynic acid [cytosol] => estrone 3-sulfate [cytosol] + HCO3- [extracellular] + S-glutathionyl-ethacrynic acid [extracellular]. HMR_6132, encoded by SLCO1B1.
- estrone 3-sulfate [cytosol] + HCO3- [extracellular] + S-glutathionyl-ethacrynic acid [extracellular] => estrone 3-sulfate [extracellular] + HCO3- [cytosol] + S-glutathionyl-ethacrynic acid [cytosol]. (reversible), encoded by SLCO1B1.
- estrone 3-sulfate [extracellular] => estrone 3-sulfate [cytosol]. HMR_6248, encoded by SLCO2B1.
- estrone 3-sulfate [extracellular] + 2 Na+ [extracellular] => estrone 3-sulfate [cytosol] + 2 Na+ [cytosol]. HMR_7946, encoded by SLC10A1.
- AKG [cytosol] + estrone 3-sulfate [extracellular] => AKG [extracellular] + estrone 3-sulfate [cytosol]. HMR 9624, encoded by SLC22A7 or SLC22A11.
- AKG [extracellular] + Na+ [extracellular] => AKG [cytosol] + Na+ [cytosol]. HMR_4933, encoded by SLC25A19.
- AKG [cytosol] + pyruvate [extracellular] => AKG [extracellular] + pyruvate [cytosol]. HMR_6014, encoded by SLC16A8 or SLC16A6 or SLC16A7 or SLC16A3 or SLC16A1 or SLC16A4 or SLC16A5.
- AKG [extracellular] + 3 Na+ [extracellular] => AKG [cytosol] + 3 Na+ [cytosol]. HMR_5992, encoded by SLC13A3.
- acetate [extracellular] + AKG [cytosol] => acetate [cytosol] + AKG [extracellular]. HMR_6022, encoded by SLC16A8 or SLC16A6 or SLC16A7 or SLC16A3 or SLC16A1 or SLC16A4 or SLC16A5.
- acetate [cytosol] + acetoacetate [extracellular] => acetate [extracellular] + acetoacetate [cytosol]. HMR_6001, encoded by SLC16A8 or SLC16A6 or SLC16A7 or SLC16A3 or SLC16A1 or SLC16A4 or SLC16A5.
- acetate [extracellular] + H+ [extracellular] => acetate [cytosol] + H+ [cytosol]. HMR_4935, encoded by SLC16A8 or SLC16A6 or SLC16A7 or SLC16A3 or SLC16A1 or SLC16A4 or SLC16A5.
- acetate [cytosol] + pyruvate [extracellular] => acetate [extracellular] + pyruvate [cytosol]. HMR_6015, encoded by SLC16A8 or SLC16A6 or SLC16A7 or SLC16A3 or SLC16A1 or SLC16A4 or SLC16A5.
- 2-hydroxybutyrate [cytosol] + acetate [extracellular] => 2-hydroxybutyrate [extracellular] + acetate [cytosol]. HMR_6008, encoded by SLC16A8 or SLC16A6 or SLC16A7 or SLC16A3 or SLC16A1 or SLC16A4 or SLC16A5.
- (R)-3-hydroxybutanoate [cytosol] + 2-hydroxybutyrate [extracellular] => (R)-3-hydroxybutanoate [extracellular] + 2-hydroxybutyrate [cytosol]. HMR_6054, encoded by SLC16A8 or SLC16A6 or SLC16A7 or SLC16A3 or SLC16A1 or SLC16A4 or SLC16A5.
- (R)-3-hydroxybutanoate [extracellular] + H+ [extracellular] => (R)-3-hydroxybutanoate [cytosol] + H+ [cytosol]. HMR_5018, encoded by SLC16A8 or SLC16A6 or SLC16A7 or SLC16A3 or SLC16A1 or SLC16A4 or SLC16A5.
- (R)-3-hydroxybutanoate [cytosol] + pyruvate [extracellular] => (R)-3-hydroxybutanoate [extracellular] + pyruvate [cytosol]. HMR_6021, encoded by SLC16A8 or SLC16A6 or SLC16A7 or SLC16A3 or SLC16A1 or SLC16A4 or SLC16A5.
- (R)-3-hydroxybutanoate [extracellular] + 2-hydroxybutyrate [cytosol] => (R)-3-hydroxybutanoate [cytosol] + 2-hydroxybutyrate [extracellular]. Major Facilitator (Mfs) Tcdb:2.A.1.13.1, encoded by SLC16A1.
- (R)-3-hydroxybutanoate [cytosol] + AKG [extracellular] => (R)-3-hydroxybutanoate [extracellular] + AKG [cytosol]. HMR_6029, encoded by SLC16A8 or SLC16A6 or SLC16A7 or SLC16A3 or SLC16A1 or SLC16A4 or SLC16A5.
- (R)-3-hydroxybutanoate [extracellular] + pyruvate [cytosol] => (R)-3-hydroxybutanoate [cytosol] + pyruvate [extracellular]. (reversible), encoded by SLC16A8 or SLC16A6 or SLC16A7 or SLC16A3 or SLC16A1 or SLC16A4 or SLC16A5.
- (R)-3-hydroxybutanoate [cytosol] + acetate [extracellular] => (R)-3-hydroxybutanoate [extracellular] + acetate [cytosol]. HMR_6036, encoded by SLC16A8 or SLC16A6 or SLC16A7 or SLC16A3 or SLC16A1 or SLC16A4 or SLC16A5.
- (R)-3-hydroxybutanoate [extracellular] + AKG [cytosol] => (R)-3-hydroxybutanoate [cytosol] + AKG [extracellular]. (reversible), encoded by SLC16A8 or SLC16A6 or SLC16A7 or SLC16A3 or SLC16A1 or SLC16A4 or SLC16A5.
- (R)-3-hydroxybutanoate [cytosol] + formate [extracellular] => (R)-3-hydroxybutanoate [extracellular] + formate [cytosol]. HMR_6041, encoded by SLC16A8 or SLC16A6 or SLC16A7 or SLC16A3 or SLC16A1 or SLC16A4 or SLC16A5.
- (R)-3-hydroxybutanoate [extracellular] + acetate [cytosol] => (R)-3-hydroxybutanoate [cytosol] + acetate [extracellular]. (reversible), encoded by SLC16A8 or SLC16A6 or SLC16A7 or SLC16A3 or SLC16A1 or SLC16A4 or SLC16A5.
- (R)-3-hydroxybutanoate [cytosol] + propanoate [extracellular] => (R)-3-hydroxybutanoate [extracellular] + propanoate [cytosol]. HMR_6045, encoded by SLC16A8 or SLC16A6 or SLC16A7 or SLC16A3 or SLC16A1 or SLC16A4 or SLC16A5.
- (R)-3-hydroxybutanoate [extracellular] + formate [cytosol] => (R)-3-hydroxybutanoate [cytosol] + formate [extracellular]. (reversible), encoded by SLC16A8 or SLC16A6 or SLC16A7 or SLC16A3 or SLC16A1 or SLC16A4 or SLC16A5.
- (R)-3-hydroxybutanoate [cytosol] + acetoacetate [extracellular] => (R)-3-hydroxybutanoate [extracellular] + acetoacetate [cytosol]. HMR_6047, encoded by SLC16A8 or SLC16A6 or SLC16A7 or SLC16A3 or SLC16A1 or SLC16A4 or SLC16A5.
- (R)-3-hydroxybutanoate [extracellular] + propanoate [cytosol] => (R)-3-hydroxybutanoate [cytosol] + propanoate [extracellular]. (reversible), encoded by SLC16A8 or SLC16A6 or SLC16A7 or SLC16A3 or SLC16A1 or SLC16A4 or SLC16A5.
- (R)-3-hydroxybutanoate [cytosol] + L-lactate [extracellular] => (R)-3-hydroxybutanoate [extracellular] + L-lactate [cytosol]. HMR_6050, encoded by SLC16A8 or SLC16A6 or SLC16A7 or SLC16A3 or SLC16A1 or SLC16A4 or SLC16A5.
- (R)-3-hydroxybutanoate [extracellular] + acetoacetate [cytosol] => (R)-3-hydroxybutanoate [cytosol] + acetoacetate [extracellular]. (reversible), encoded by SLC16A8 or SLC16A6 or SLC16A7 or SLC16A3 or SLC16A1 or SLC16A4 or SLC16A5.
- (R)-3-hydroxybutanoate [cytosol] + butyrate [extracellular] => (R)-3-hydroxybutanoate [extracellular] + butyrate [cytosol]. HMR_6052, encoded by SLC16A8 or SLC16A6 or SLC16A7 or SLC16A3 or SLC16A1 or SLC16A4 or SLC16A5.
- (R)-3-hydroxybutanoate [extracellular] + L-lactate [cytosol] => (R)-3-hydroxybutanoate [cytosol] + L-lactate [extracellular]. (reversible), encoded by SLC16A8 or SLC16A6 or SLC16A7 or SLC16A3 or SLC16A1 or SLC16A4 or SLC16A5.
- (R)-3-hydroxybutanoate [cytosol] + retinoate [extracellular] => (R)-3-hydroxybutanoate [extracellular] + retinoate [cytosol]. HMR_6053, encoded by SLC16A8 or SLC16A6 or SLC16A7 or SLC16A3 or SLC16A1 or SLC16A4 or SLC16A5.
- (R)-3-hydroxybutanoate [extracellular] + butyrate [cytosol] => (R)-3-hydroxybutanoate [cytosol] + butyrate [extracellular]. (reversible), encoded by SLC16A8 or SLC16A6 or SLC16A7 or SLC16A3 or SLC16A1 or SLC16A4 or SLC16A5.
- (R)-3-hydroxybutanoate [cytosol] + 2-hydroxybutyrate [extracellular] => (R)-3-hydroxybutanoate [extracellular] + 2-hydroxybutyrate [cytosol]. Major Facilitator (Mfs) Tcdb:2.A.1.13.1 (reversible), encoded by SLC16A1.
- (R)-3-hydroxybutanoate [extracellular] + retinoate [cytosol] => (R)-3-hydroxybutanoate [cytosol] + retinoate [extracellular]. (reversible), encoded by SLC16A8 or SLC16A6 or SLC16A7 or SLC16A3 or SLC16A1 or SLC16A4 or SLC16A5.
- acetoacetate [cytosol] + retinoate [extracellular] => acetoacetate [extracellular] + retinoate [cytosol]. HMR_6005, encoded by SLC16A8 or SLC16A6 or SLC16A7 or SLC16A3 or SLC16A1 or SLC16A4 or SLC16A5.
- acetoacetate [extracellular] + H+ [extracellular] => acetoacetate [cytosol] + H+ [cytosol]. HMR_4976, encoded by SLC16A8 or SLC16A6 or SLC16A7 or SLC16A3 or SLC16A1 or SLC16A4 or SLC16A5.
- acetoacetate [cytosol] + pyruvate [extracellular] => acetoacetate [extracellular] + pyruvate [cytosol]. HMR_6000, encoded by SLC16A8 or SLC16A6 or SLC16A7 or SLC16A3 or SLC16A1 or SLC16A4 or SLC16A5.
- acetoacetate [extracellular] + L-lactate [cytosol] => acetoacetate [cytosol] + L-lactate [extracellular]. HMR_6004, encoded by SLC16A8 or SLC16A6 or SLC16A7 or SLC16A3 or SLC16A1 or SLC16A4 or SLC16A5.
- acetoacetate [cytosol] + formate [extracellular] => acetoacetate [extracellular] + formate [cytosol]. HMR_6002, encoded by SLC16A8 or SLC16A6 or SLC16A7 or SLC16A3 or SLC16A1 or SLC16A4 or SLC16A5.
- 2-hydroxybutyrate [cytosol] + acetoacetate [extracellular] => 2-hydroxybutyrate [extracellular] + acetoacetate [cytosol]. HMR_6006, encoded by SLC16A8 or SLC16A6 or SLC16A7 or SLC16A3 or SLC16A1 or SLC16A4 or SLC16A5.
- 2-hydroxybutyrate [extracellular] + H+ [extracellular] => 2-hydroxybutyrate [cytosol] + H+ [cytosol]. HMR_8075, encoded by SLC16A7 or SLC16A3 or SLC16A1.
- 2-hydroxybutyrate [cytosol] + pyruvate [extracellular] => 2-hydroxybutyrate [extracellular] + pyruvate [cytosol]. HMR_6007, encoded by SLC16A8 or SLC16A6 or SLC16A7 or SLC16A3 or SLC16A1 or SLC16A4 or SLC16A5.
- 2-hydroxybutyrate [extracellular] + acetoacetate [cytosol] => 2-hydroxybutyrate [cytosol] + acetoacetate [extracellular]. Major Facilitator (Mfs) Tcdb:2.A.1.13.1, encoded by SLC16A1.
- 2-hydroxybutyrate [cytosol] + formate [extracellular] => 2-hydroxybutyrate [extracellular] + formate [cytosol]. HMR_6009, encoded by SLC16A8 or SLC16A6 or SLC16A7 or SLC16A3 or SLC16A1 or SLC16A4 or SLC16A5.
- 2-hydroxybutyrate [extracellular] + acetoacetate [cytosol] => 2-hydroxybutyrate [cytosol] + acetoacetate [extracellular]. (reversible), encoded by SLC16A8 or SLC16A6 or SLC16A7 or SLC16A3 or SLC16A1 or SLC16A4 or SLC16A5.
- 2-hydroxybutyrate [cytosol] + propanoate [extracellular] => 2-hydroxybutyrate [extracellular] + propanoate [cytosol]. HMR_6010, encoded by SLC16A8 or SLC16A6 or SLC16A7 or SLC16A3 or SLC16A1 or SLC16A4 or SLC16A5.
- 2-hydroxybutyrate [extracellular] + pyruvate [cytosol] => 2-hydroxybutyrate [cytosol] + pyruvate [extracellular]. (reversible), encoded by SLC16A8 or SLC16A6 or SLC16A7 or SLC16A3 or SLC16A1 or SLC16A4 or SLC16A5.
- 2-hydroxybutyrate [cytosol] + L-lactate [extracellular] => 2-hydroxybutyrate [extracellular] + L-lactate [cytosol]. HMR_6011, encoded by SLC16A8 or SLC16A6 or SLC16A7 or SLC16A3 or SLC16A1 or SLC16A4 or SLC16A5.
- 2-hydroxybutyrate [extracellular] + acetate [cytosol] => 2-hydroxybutyrate [cytosol] + acetate [extracellular]. (reversible), encoded by SLC16A8 or SLC16A6 or SLC16A7 or SLC16A3 or SLC16A1 or SLC16A4 or SLC16A5.
- 2-hydroxybutyrate [cytosol] + butyrate [extracellular] => 2-hydroxybutyrate [extracellular] + butyrate [cytosol]. HMR_6012, encoded by SLC16A8 or SLC16A6 or SLC16A7 or SLC16A3 or SLC16A1 or SLC16A4 or SLC16A5.
- 2-hydroxybutyrate [extracellular] + formate [cytosol] => 2-hydroxybutyrate [cytosol] + formate [extracellular]. (reversible), encoded by SLC16A8 or SLC16A6 or SLC16A7 or SLC16A3 or SLC16A1 or SLC16A4 or SLC16A5.
- 2-hydroxybutyrate [cytosol] + retinoate [extracellular] => 2-hydroxybutyrate [extracellular] + retinoate [cytosol]. HMR_6013, encoded by SLC16A8 or SLC16A6 or SLC16A7 or SLC16A3 or SLC16A1 or SLC16A4 or SLC16A5.
- 2-hydroxybutyrate [extracellular] + propanoate [cytosol] => 2-hydroxybutyrate [cytosol] + propanoate [extracellular]. (reversible), encoded by SLC16A8 or SLC16A6 or SLC16A7 or SLC16A3 or SLC16A1 or SLC16A4 or SLC16A5.
- 2-hydroxybutyrate [cytosol] + AKG [extracellular] => 2-hydroxybutyrate [extracellular] + AKG [cytosol]. HMR_6030, encoded by SLC16A8 or SLC16A6 or SLC16A7 or SLC16A3 or SLC16A1 or SLC16A4 or SLC16A5.
- 2-hydroxybutyrate [extracellular] + L-lactate [cytosol] => 2-hydroxybutyrate [cytosol] + L-lactate [extracellular]. (reversible), encoded by SLC16A8 or SLC16A6 or SLC16A7 or SLC16A3 or SLC16A1 or SLC16A4 or SLC16A5.
- (R)-3-hydroxybutanoate [extracellular] + 2-hydroxybutyrate [cytosol] => (R)-3-hydroxybutanoate [cytosol] + 2-hydroxybutyrate [extracellular]. (reversible), encoded by SLC16A8 or SLC16A6 or SLC16A7 or SLC16A3 or SLC16A1 or SLC16A4 or SLC16A5.
- 2-hydroxybutyrate [extracellular] + butyrate [cytosol] => 2-hydroxybutyrate [cytosol] + butyrate [extracellular]. (reversible), encoded by SLC16A8 or SLC16A6 or SLC16A7 or SLC16A3 or SLC16A1 or SLC16A4 or SLC16A5.
- 2-hydroxybutyrate [cytosol] + acetoacetate [extracellular] => 2-hydroxybutyrate [extracellular] + acetoacetate [cytosol]. Major Facilitator (Mfs) Tcdb:2.A.1.13.1 (reversible), encoded by SLC16A1.
- 2-hydroxybutyrate [extracellular] + retinoate [cytosol] => 2-hydroxybutyrate [cytosol] + retinoate [extracellular]. (reversible), encoded by SLC16A8 or SLC16A6 or SLC16A7 or SLC16A3 or SLC16A1 or SLC16A4 or SLC16A5.
- pyruvate [cytosol] + retinoate [extracellular] => pyruvate [extracellular] + retinoate [cytosol]. HMR_6020, encoded by SLC16A8 or SLC16A6 or SLC16A7 or SLC16A3 or SLC16A1 or SLC16A4 or SLC16A5.
- H+ [extracellular] + pyruvate [extracellular] => H+ [cytosol] + pyruvate [cytosol]. HMR_4928, encoded by SLC16A8 or SLC16A6 or SLC16A7 or SLC16A3 or SLC16A1 or SLC16A4 or SLC16A5.
- acetoacetate [extracellular] + pyruvate [cytosol] => acetoacetate [cytosol] + pyruvate [extracellular]. (reversible), encoded by SLC16A8 or SLC16A6 or SLC16A7 or SLC16A3 or SLC16A1 or SLC16A4 or SLC16A5.
- acetoacetate [cytosol] + propanoate [extracellular] => acetoacetate [extracellular] + propanoate [cytosol]. HMR_6003, encoded by SLC16A8 or SLC16A6 or SLC16A7 or SLC16A3 or SLC16A1 or SLC16A4 or SLC16A5.
- acetoacetate [extracellular] + AKG [cytosol] => acetoacetate [cytosol] + AKG [extracellular]. HMR_6025, encoded by SLC16A8 or SLC16A6 or SLC16A7 or SLC16A3 or SLC16A1 or SLC16A4 or SLC16A5.
- acetoacetate [cytosol] + butyrate [extracellular] => acetoacetate [extracellular] + butyrate [cytosol]. HMR_6046, encoded by SLC16A8 or SLC16A6 or SLC16A7 or SLC16A3 or SLC16A1 or SLC16A4 or SLC16A5.
- acetoacetate [extracellular] + butyrate [cytosol] => acetoacetate [cytosol] + butyrate [extracellular]. Major Facilitator (Mfs) Tcdb:2.A.1.13.1, encoded by SLC16A1.
- acetate [extracellular] + acetoacetate [cytosol] => acetate [cytosol] + acetoacetate [extracellular]. Major Facilitator (Mfs) Tcdb:2.A.1.13.1, encoded by SLC16A1.
- acetate [cytosol] + formate [extracellular] => acetate [extracellular] + formate [cytosol]. HMR_6031, encoded by SLC16A8 or SLC16A6 or SLC16A7 or SLC16A3 or SLC16A1 or SLC16A4 or SLC16A5.
- acetate [extracellular] + L-lactate [cytosol] => acetate [cytosol] + L-lactate [extracellular]. HMR_6033, encoded by SLC16A8 or SLC16A6 or SLC16A7 or SLC16A3 or SLC16A1 or SLC16A4 or SLC16A5.
- acetate [cytosol] + propanoate [extracellular] => acetate [extracellular] + propanoate [cytosol]. HMR_6032, encoded by SLC16A8 or SLC16A6 or SLC16A7 or SLC16A3 or SLC16A1 or SLC16A4 or SLC16A5.
- acetate [extracellular] + formate [cytosol] => acetate [cytosol] + formate [extracellular]. Major Facilitator (Mfs) Tcdb:2.A.1.13.1, encoded by SLC16A1.
- acetate [cytosol] + butyrate [extracellular] => acetate [extracellular] + butyrate [cytosol]. HMR_6034, encoded by SLC16A8 or SLC16A6 or SLC16A7 or SLC16A3 or SLC16A1 or SLC16A4 or SLC16A5.
- acetate [extracellular] + propanoate [cytosol] => acetate [cytosol] + propanoate [extracellular]. Major Facilitator (Mfs) Tcdb:2.A.1.13.1, encoded by SLC16A1.
- acetate [cytosol] + retinoate [extracellular] => acetate [extracellular] + retinoate [cytosol]. HMR_6035, encoded by SLC16A8 or SLC16A6 or SLC16A7 or SLC16A3 or SLC16A1 or SLC16A4 or SLC16A5.
- acetate [extracellular] + butyrate [cytosol] => acetate [cytosol] + butyrate [extracellular]. Major Facilitator (Mfs) Tcdb:2.A.1.13.1, encoded by SLC16A1.
- acetate [cytosol] + AKG [extracellular] => acetate [extracellular] + AKG [cytosol]. Major Facilitator (Mfs) Tcdb:2.A.1.13.1, encoded by SLC16A1.
- acetate [extracellular] + retinoate [cytosol] => acetate [cytosol] + retinoate [extracellular]. Major Facilitator (Mfs) Tcdb:2.A.1.13.1, encoded by SLC16A1.
- acetate [cytosol] + AKG [extracellular] => acetate [extracellular] + AKG [cytosol]. (reversible), encoded by SLC16A8 or SLC16A6 or SLC16A7 or SLC16A3 or SLC16A1 or SLC16A4 or SLC16A5.
- acetate [extracellular] + acetoacetate [cytosol] => acetate [cytosol] + acetoacetate [extracellular]. (reversible), encoded by SLC16A8 or SLC16A6 or SLC16A7 or SLC16A3 or SLC16A1 or SLC16A4 or SLC16A5.
- acetate [cytosol] + L-lactate [extracellular] => acetate [extracellular] + L-lactate [cytosol]. (reversible), encoded by SLC16A8 or SLC16A6 or SLC16A7 or SLC16A3 or SLC16A1 or SLC16A4 or SLC16A5.
- acetate [extracellular] + pyruvate [cytosol] => acetate [cytosol] + pyruvate [extracellular]. (reversible), encoded by SLC16A8 or SLC16A6 or SLC16A7 or SLC16A3 or SLC16A1 or SLC16A4 or SLC16A5.
- acetate [cytosol] + acetoacetate [extracellular] => acetate [extracellular] + acetoacetate [cytosol]. Major Facilitator (Mfs) Tcdb:2.A.1.13.1 (reversible), encoded by SLC16A1.
- acetate [extracellular] + formate [cytosol] => acetate [cytosol] + formate [extracellular]. (reversible), encoded by SLC16A8 or SLC16A6 or SLC16A7 or SLC16A3 or SLC16A1 or SLC16A4 or SLC16A5.
- acetate [cytosol] + formate [extracellular] => acetate [extracellular] + formate [cytosol]. Major Facilitator (Mfs) Tcdb:2.A.1.13.1 (reversible), encoded by SLC16A1.
- acetate [extracellular] + propanoate [cytosol] => acetate [cytosol] + propanoate [extracellular]. (reversible), encoded by SLC16A8 or SLC16A6 or SLC16A7 or SLC16A3 or SLC16A1 or SLC16A4 or SLC16A5.
- acetate [cytosol] + propanoate [extracellular] => acetate [extracellular] + propanoate [cytosol]. Major Facilitator (Mfs) Tcdb:2.A.1.13.1 (reversible), encoded by SLC16A1.
- acetate [extracellular] + butyrate [cytosol] => acetate [cytosol] + butyrate [extracellular]. (reversible), encoded by SLC16A8 or SLC16A6 or SLC16A7 or SLC16A3 or SLC16A1 or SLC16A4 or SLC16A5.
- acetate [cytosol] + butyrate [extracellular] => acetate [extracellular] + butyrate [cytosol]. Major Facilitator (Mfs) Tcdb:2.A.1.13.1 (reversible), encoded by SLC16A1.

Subsystem: Transport, extracellular